# De Novo Triacylglycerol Biosynthesis TG(18:3(6Z,9Z,12Z)/20:2(11Z,14Z)/22:0) (SMP0075707, PW076723)

Organism: Bos taurus
Category: Metabolic

## Summary
A triglyceride (TG, triacylglycerol, TAG, or triacylglyceride) is an ester derived from glycerol and three fatty acids. Triglycerides are the main constituents of body fat in humans and other animals, as well as vegetable fat. They are also present in the blood to enable the bidirectional transference of adipose fat and blood glucose from the liver, and are a major component of human skin oils (Wikipedia). De novo biosynthesis of triglycerides is also known as the phosphatidic acid pathway, and it is mainly associated with the liver and adipose tissue. All membrane-localized enzymes are coloured dark green in the image. First, dihydroxyacetone phosphate (or glycerone phosphate) from glycolysis is used by the cytosolic enzyme glycerol-3-phosphate dehydrogenase [NAD(+)] to synthesize sn-glycerol 3-phosphate. Second, the mitochondrial outer membrane enzyme glycerol-3-phosphate acyltransferase esterifies an acyl-group to the sn-1 position of sn-glycerol 3-phosphate to form 1-acyl-sn-glycerol 3-phosphate (lysophosphatidic acid or LPA). The next three steps are localized to the endoplasmic reticulum membrane. The enzyme 1-acyl-sn-glycerol-3-phosphate acyltransferase converts LPA into phosphatidic acid (1,2-diacyl-sn-glycerol 3-phosphate) by esterifying an acyl-group to the sn-2 position of the glycerol backbone. Next, magnesium-dependent phosphatidate phosphatase catalyzes the conversion of phosphatidic acid into diacylglycerol. Last, the enzyme diacylglycerol O-acyltransferase synthesizes triacylglycerol from diacylglycerol and a fatty acyl-CoA.

## Reactions
1. NADH + Dihydroxyacetone phosphate + Hydrogen Ion => NAD + Glycerol 3-phosphate; catalysed by Glycerol-3-phosphate dehydrogenase [NAD(+)], cytoplasmic (GPD1)
2. gamma-Linolenoyl-CoA + Glycerol 3-phosphate => Coenzyme A + LPA(18:3(6Z,9Z,12Z)/0:0); catalysed by Dihydroxyacetone phosphate acyltransferase (GNPAT)
3. Transport: LPA(18:3(6Z,9Z,12Z)/0:0) [Mitochondrial Outer Membrane] => LPA(18:3(6Z,9Z,12Z)/0:0) [Endoplasmic Reticulum Membrane]
4. LPA(18:3(6Z,9Z,12Z)/0:0) + Eicosadienoyl-CoA => Coenzyme A + PA(18:3(6Z,9Z,12Z)/20:2(11Z,14Z)); catalysed by 1-acyl-sn-glycerol-3-phosphate acyltransferase alpha (AGPAT1)
5. PA(18:3(6Z,9Z,12Z)/20:2(11Z,14Z)) + Water => DG(18:3(6Z,9Z,12Z)/20:2(11Z,14Z)/0:0) + Phosphate; catalysed by Lipin 1 (LPIN1)
6. DG(18:3(6Z,9Z,12Z)/20:2(11Z,14Z)/0:0) + Docosanoyl-CoA => Coenzyme A + TG(18:3(6Z,9Z,12Z)/20:2(11Z,14Z)/22:0); catalysed by Diacylglycerol O-acyltransferase 1 (DGAT1)

## Linked pathways
Glycolysis via Dihydroxyacetone phosphate

## Proteins
Glycerol-3-phosphate dehydrogenase [NAD(+)], cytoplasmic (GPD1, Q5EA88); Dihydroxyacetone phosphate acyltransferase (GNPAT, A4IF87); Lipin 1 (LPIN1, E1BPE8); Diacylglycerol O-acyltransferase 1 (DGAT1, Q8MK44); 1-acyl-sn-glycerol-3-phosphate acyltransferase alpha (AGPAT1, Q95JH2)

## Metabolites
Coenzyme A; DG(18:3(6Z,9Z,12Z)/20:2(11Z,14Z)/0:0); Dihydroxyacetone phosphate; Docosanoyl-CoA; Eicosadienoyl-CoA; Glycerol 3-phosphate; Hydrogen Ion; LPA(18:3(6Z,9Z,12Z)/0:0); NAD; NADH; PA(18:3(6Z,9Z,12Z)/20:2(11Z,14Z)); Phosphate; TG(18:3(6Z,9Z,12Z)/20:2(11Z,14Z)/22:0); Water; gamma-Linolenoyl-CoA